Streptomycin biosynthesis in Cyanothece sp. (strain PCC 7425 / ATCC 29141)
Subsystem of Path2Models BMID000000140888, a genome-scale metabolic model of Cyanothece sp. (strain PCC 7425 / ATCC 29141). It holds 8 reactions and 24 genes.
The model assigns no subsystems; reactions are grouped by the KEGG pathway of their KEGG reaction, so a group may be only a fragment of its pathway. Arrows are two-way because the pipeline did not curate directions.

1. ATP:D-glucose 6-phosphotransferase, EC 2.7.1.1, 2.7.1.2
   H(+) + beta-D-glucose 6-phosphate(2-) + ADP <=> ATP + D-glucopyranose  (intracellular)
   Genes: Cyan7425_0624 or Cyan7425_2550
   KEGG R00299

2. dTDP-6-deoxy-L-talose:NADP+ 4-oxidoreductase, EC 1.1.1.133, 1.1.1.134
   H(+) + dTDP-4-dehydro-6-deoxy-L-mannose(2-) + NADPH <=> NADP(+) + dTDP-6-deoxy-beta-L-mannose  (intracellular)
   Genes: Cyan7425_2019 or Cyan7425_2554 or Cyan7425_4296 or MetaCyc_GJDE_5343_MONOMER or MetaCyc_GJDE_2380_MONOMER or MetaCyc_GJDE_1839_MONOMER or MetaCyc_GJDE_4141_MONOMER
   KEGG R02776, R02777

3. dTDP-4-dehydro-6-deoxy-D-glucose 3,5-epimerase, EC 5.1.3.13
   dTDP-4-dehydro-6-deoxy-L-mannose(2-) <=> dTDP-4-dehydro-6-deoxy-alpha-D-glucose  (intracellular)
   Genes: Cyan7425_4295 or Cyan7425_5190 or MetaCyc_GJDE_4140_MONOMER or MetaCyc_GJDE_5036_MONOMER
   KEGG R06514

4. dTDPglucose 4,6-hydro-lyase, EC 4.2.1.46
   H2O + dTDP-4-dehydro-6-deoxy-alpha-D-glucose <=> dTDP-alpha-D-glucose  (intracellular)
   Genes: Cyan7425_3291 or Cyan7425_4298 or MetaCyc_GJDE_4143_MONOMER
   KEGG R06513

5. dTTP:alpha-D-glucose-1-phosphate thymidylyltransferase, EC 2.7.7.24, 2.7.7.33
   H(+) + diphosphate(3-) + dTDP-alpha-D-glucose <=> H(+) + dTTP(3-) + alpha-D-glucose 1-phosphate(2-)  (intracellular)
   Genes: Cyan7425_4297 or MetaCyc_GJDE_4142_MONOMER
   KEGG R02328

6. alpha-D-Glucose 1-phosphate 1,6-phosphomutase, EC 5.4.2.2, 5.4.2.5
   beta-D-glucose 6-phosphate(2-) <=> alpha-D-glucose 1-phosphate(2-)  (intracellular)
   Genes: Cyan7425_0424
   KEGG R08639

7. 1D-myo-inositol-3-phosphate lyase (isomerizing), EC 5.5.1.4
   beta-D-glucose 6-phosphate(2-) <=> 1D-myo-inositol 3-phosphate(2-)  (intracellular)
   KEGG R07324

8. 1D-myo-Inositol 3-phosphate phosphohydrolase, EC 3.1.3.25
   H2O + 1D-myo-inositol 3-phosphate(2-) <=> myo-inositol + phosphate  (intracellular)
   Genes: Cyan7425_1897 or Cyan7425_3902 or MetaCyc_GJDE_874_MONOMER or MetaCyc_GJDE_1717_MONOMER or MetaCyc_GJDE_3433_MONOMER
   KEGG R01187